One subsystem of GCA_900447045.1 (dienerlab/2026_strain_course), a genome-scale metabolic model of an organism or community that the file does not name: 6 reactions and 5 genes.

- H2O + PPi -> 2 Phosphate + H+ in the cytosol. diphosphate phosphohydrolase (EC 3.6.1.1), encoded by UAWH01000005_1_740 or UAWH01000014_1_649 or UAWH01000017_1_21. KEGG R00004; MetaNetX MNXR100808.
- H2O + Triphosphate -> PPi + Phosphate + H+ in the cytosol. Triphosphate phosphohydrolase (EC 3.6.1.1), encoded by UAWH01000005_1_740 or UAWH01000014_1_649 or UAWH01000017_1_21. KEGG R00138; MetaNetX MNXR103069.
- PRPP + Adenine -> PPi + H+ + AMP in the cytosol. AMP:diphosphate phospho-D-ribosyltransferase (EC 2.4.2.7), encoded by UAWH01000014_1_768 or UAWH01000017_1_12. KEGG R00190; MetaNetX MNXR95482.
- PRPP + Guanine -> PPi + H+ + GMP in the cytosol. GMP:diphosphate 5-phospho-alpha-D-ribosyltransferase (EC 2.4.2.22), encoded by UAWH01000014_1_768 or UAWH01000017_1_12. KEGG R01229; MetaNetX MNXR100409.
- PRPP + 5-Amino-4-imidazolecarboxyamide -> PPi + H+ + AICAR in the cytosol. 1-(5'-Phosphoribosyl)-5-amino-4-imidazolecarboxamide:pyrophosphate phosphoribosyltransferase (EC 2.4.2.7), encoded by UAWH01000014_1_768. KEGG R04378; MetaNetX MNXR95483.
- PPi + H+ + AICAR <-> PRPP + C04051 in the cytosol. adenine phosphoribosyltransferase (EC 2.4.2.7), encoded by UAWH01000014_1_768. KEGG R04378; MetaNetX MNXR95483.

Genes: UAWH01000005_1_740, UAWH01000014_1_649, UAWH01000017_1_21, UAWH01000014_1_768, UAWH01000017_1_12

Subsystem: (aminomethyl)phosphonate degradation